One subsystem of LPL_RA9 (Devlin-Moyer/macaw), a genome-scale metabolic model of Lactiplantibacillus plantarum WCFS1: 4 reactions and 5 genes.

- L-homoserine + succinyl-CoA => CoA + O-succinyl-L-homoserine in the system. homoserine O-succinyltransferase (EC 2.3.1.46), encoded by lp_2537.
- L-cysteine + O-succinyl-L-homoserine <=> L-cystathionine + H+ + succinate in the system. cystathionine gamma-lyase;O-succinylhomoserine(thiol)-lyase;cystathionine gamma-synthase (EC 2.5.1.48), encoded by lp_0255 or lp_2634.
- L-cystathionine => 2-aminoprop-2-enoate + L-homocysteine + H+ in the system. cystathionine beta-lyase;L-cystathione beta-lyase;cystathionine-beta-lyase, encoded by lp_3517.
- N5-methyltetrahydropteroyl tri-L-glutamate + L-homocysteine <=> tetrahydropteroyl tri-L-glutamate + L-methionine in the system. methionine synthase;cobalamin-independent methionine synthase;5-methyltetrahydropteroyltriglutamate:homocysteine S-methyltransferase;homocysteine methyltransferase;cobalamin-independent homocysteine transmethylase (EC 2.1.1.14), encoded by lp_1375.

Subsystem: L-methionine biosynthesis I